One subsystem of AGORA 1.03 Streptococcus salivarius JIM8777, a genome-scale metabolic model of Streptococcus salivarius JIM8777: 151 reactions and 83 genes.

reaction | equation | compartment | EC | gene rule | PMID
2-Demethylmenaquinone 8 uptake via ABC transporter | 2-Demethylmenaquinone 8 [extracellular space] + ATP [cytosol] + H2O [cytosol] => 2-Demethylmenaquinone 8 [cytosol] + ADP [cytosol] + H+ [cytosol] + phosphate [cytosol] | several | - | - | -
2-Oxobutanoate transport via proton symport, reversible | 2-Oxobutanoate [extracellular space] + H+ [extracellular space] <=> 2-Oxobutanoate [cytosol] + H+ [cytosol] | several | - | - | -
L-Dopa transport in via proton symport | L-dopa [extracellular space] + H+ [extracellular space] => L-dopa [cytosol] + H+ [cytosol] | several | - | - | -
4-Hydroxybenzoate transport via proton symport | 4-hydroxybenzoate [extracellular space] + H+ [extracellular space] <=> 4-hydroxybenzoate [cytosol] + H+ [cytosol] | several | - | - | -
L-Dopa transport in via proton symport | 5-hydroxy-L-tryptophan [extracellular space] + H+ [extracellular space] => 5-hydroxy-L-tryptophan [cytosol] + H+ [cytosol] | several | - | - | -
Acetaldehyde Reversible Transport | acetaldehyde [extracellular space] <=> acetaldehyde [cytosol] | several | - | - | -
acgam[c] transport via proton symport | N-acetyl-D-glucosamine [extracellular space] + H+ [extracellular space] <=> N-acetyl-D-glucosamine [cytosol] + H+ [cytosol] | several | - | - | -
N-Acetyl-D-glucosamine transport via PEP:Pyr PTS | N-acetyl-D-glucosamine [extracellular space] + Phosphoenolpyruvate [cytosol] => N-acetyl-D-glucosamine 6-phosphate(2-) [cytosol] + pyruvate [cytosol] | several | - | unknown genes and g.26457.CDS.469 and g.26457.CDS.791 | -
R acetoin diffusion | (R)-Acetoin [extracellular space] <=> (R)-Acetoin [cytosol] | several | - | - | -
Acetate Reversible Transport via Proton Symport | acetate [extracellular space] + H+ [extracellular space] <=> acetate [cytosol] + H+ [cytosol] | several | - | - | -
adenine transport in via proton symport, reversible | Adenine [extracellular space] + H+ [extracellular space] <=> Adenine [cytosol] + H+ [cytosol] | several | - | - | -
Adenosylcobalamin transport via ABC system | Adenosylcobalamin [extracellular space] + ATP [cytosol] + H2O [cytosol] => Adenosylcobalamin [cytosol] + ADP [cytosol] + H+ [cytosol] + phosphate [cytosol] | several | - | g.26457.CDS.397 and g.26457.CDS.435 and g.26457.CDS.313 | -
L-alanyl-L-aspartate transport via ABC system | L-alanyl-L-aspartate [extracellular space] + ATP [cytosol] + H2O [cytosol] => ADP [cytosol] + L-alanyl-L-aspartate [cytosol] + H+ [cytosol] + phosphate [cytosol] | several | - | g.26457.CDS.1042 or g.26457.CDS.1398 or g.26457.CDS.1265 or (g.26457.CDS.1430 or g.26457.CDS.1748 or g.26457.CDS.1467) | -
L-alanyl-L-glutamine transport via ABC system | L-alanyl-L-glutamine [extracellular space] + ATP [cytosol] + H2O [cytosol] => ADP [cytosol] + L-alanyl-L-glutamine [cytosol] + H+ [cytosol] + phosphate [cytosol] | several | - | g.26457.CDS.1042 or g.26457.CDS.1398 or g.26457.CDS.1265 or (g.26457.CDS.1467 or g.26457.CDS.1430 or g.26457.CDS.1748) | -
L-alanyl-L-glutamate transport via ABC system | L-alanyl-L-glutamate [extracellular space] + ATP [cytosol] + H2O [cytosol] => ADP [cytosol] + L-alanyl-L-glutamate [cytosol] + H+ [cytosol] + phosphate [cytosol] | several | - | g.26457.CDS.1042 or g.26457.CDS.1398 or g.26457.CDS.1265 or (g.26457.CDS.1430 or g.26457.CDS.1748 or g.26457.CDS.1467) | -
L-alanylglycine transport via ABC system | L-alanylglycine [extracellular space] + ATP [cytosol] + H2O [cytosol] => ADP [cytosol] + L-alanylglycine [cytosol] + H+ [cytosol] + phosphate [cytosol] | several | - | g.26457.CDS.1042 or g.26457.CDS.1398 or g.26457.CDS.1265 or (g.26457.CDS.1748 or g.26457.CDS.1430 or g.26457.CDS.1467) | -
L-alanyl-L-histidine transport via ABC system | L-alanyl-L-histidine [extracellular space] + ATP [cytosol] + H2O [cytosol] => ADP [cytosol] + L-alanyl-L-histidine [cytosol] + H+ [cytosol] + phosphate [cytosol] | several | - | g.26457.CDS.1042 or g.26457.CDS.1398 or g.26457.CDS.1265 or (g.26457.CDS.1467 or g.26457.CDS.1748 or g.26457.CDS.1430) | -
L-alanyl-L-leucine transport via ABC system | L-alanyl-L-leucine [extracellular space] + ATP [cytosol] + H2O [cytosol] => ADP [cytosol] + L-alanyl-L-leucine [cytosol] + H+ [cytosol] + phosphate [cytosol] | several | - | g.26457.CDS.1042 or g.26457.CDS.1398 or g.26457.CDS.1265 or (g.26457.CDS.1467 or g.26457.CDS.1748 or g.26457.CDS.1430) | -
L-alanyl-L-threonine transport via ABC system | L-alanyl-L-threonine [extracellular space] + ATP [cytosol] + H2O [cytosol] => ADP [cytosol] + L-alanyl-L-threonine [cytosol] + H+ [cytosol] + phosphate [cytosol] | several | - | g.26457.CDS.1042 or g.26457.CDS.1398 or g.26457.CDS.1265 or (g.26457.CDS.1467 or g.26457.CDS.1430 or g.26457.CDS.1748) | -
L-Alanine Reversible Transport via Proton Symport | L-alanine [extracellular space] + H+ [extracellular space] <=> L-alanine [cytosol] + H+ [cytosol] | several | - | - | -
arbutin transport via PEP:Pyr PTS | Arbutin [extracellular space] + Phosphoenolpyruvate [cytosol] => Arbutin 6-phosphate [cytosol] + pyruvate [cytosol] | several | - | (g.26457.CDS.639 or g.26457.CDS.1408) and g.26457.CDS.469 and (g.26457.CDS.1408 or g.26457.CDS.639) and g.26457.CDS.791 and (g.26457.CDS.1408 or g.26457.CDS.639) | -
L-arabinose transport via ABC system | L-arabinose [extracellular space] + ATP [cytosol] + H2O [cytosol] => ADP [cytosol] + L-arabinose [cytosol] + H+ [cytosol] + phosphate [cytosol] | several | 3.6.3.17 | g.26457.CDS.833 | -
arsenobetaine transport in via proton symport | Arsenobetaine [extracellular space] + H+ [extracellular space] <=> Arsenobetaine [cytosol] + H+ [cytosol] | several | - | g.26457.CDS.1690 | -
L-asparagine reversible transport via proton symport | L-asparagine [extracellular space] + H+ [extracellular space] <=> L-asparagine [cytosol] + H+ [cytosol] | several | - | - | -
L-aspartate reversible transport via proton symport | L-aspartate(1-) [extracellular space] + H+ [extracellular space] <=> L-aspartate(1-) [cytosol] + H+ [cytosol] | several | - | - | -
Biotin transport via ABC system | ATP [cytosol] + Biotin [extracellular space] + H2O [cytosol] => ADP [cytosol] + Biotin [cytosol] + H+ [cytosol] + phosphate [cytosol] | several | - | g.26457.CDS.71 | -
Calcium transport via proton antiport, irreversible | calcium(2+) [extracellular space] + H+ [cytosol] => calcium(2+) [cytosol] + H+ [extracellular space] | several | - | unknown gene | -
Cob(1)alamin transport via ABC system | ATP [cytosol] + Cob(I)alamin [extracellular space] + H2O [cytosol] => ADP [cytosol] + Cob(I)alamin [cytosol] + H+ [cytosol] + phosphate [cytosol] | several | 3.6.3.33 | unknown gene and g.26457.CDS.313 and g.26457.CDS.435 and g.26457.CDS.397 | -
Cob(II)alamin transport via ABC system | ATP [cytosol] + Cob(II)alamin [extracellular space] + H2O [cytosol] => ADP [cytosol] + Cob(II)alamin [cytosol] + H+ [cytosol] + phosphate [cytosol] | several | - | g.26457.CDS.313 and g.26457.CDS.435 and g.26457.CDS.397 | -
cadmium transport out via ABC system | ATP [cytosol] + Cadmium [cytosol] + H2O [cytosol] => ADP [cytosol] + Cadmium [extracellular space] + H+ [cytosol] + phosphate [cytosol] | several | 3.6.3.3, 3.6.3.46 | g.26457.CDS.338 | -
cadmium transport out via antiport, reversible | Cadmium [cytosol] + H+ [extracellular space] + potassium [extracellular space] <=> Cadmium [extracellular space] + H+ [cytosol] + potassium [cytosol] | several | - | g.26457.CDS.1153 | -
potassium transport via uniport reversible (facilitated diffusion) | potassium [extracellular space] <=> potassium [cytosol] | several | - | g.26457.CDS.525 | -
potassium proton antiporter irreversible | H+ [extracellular space] + potassium [cytosol] => H+ [cytosol] + potassium [extracellular space] | several | - | (g.26457.CDS.848 or g.26457.CDS.367) or (g.26457.CDS.745 or g.26457.CDS.225) | -
Zinc transport out via antiport | H+ [extracellular space] + potassium [extracellular space] + Zinc [cytosol] <=> H+ [cytosol] + potassium [cytosol] + Zinc [extracellular space] | several | - | g.26457.CDS.1153 | -
zinc transport via ABC system | ATP [cytosol] + H2O [cytosol] + Zinc [extracellular space] => ADP [cytosol] + H+ [cytosol] + phosphate [cytosol] + Zinc [cytosol] | several | 3.6.3.5 | (g.26457.CDS.262 or g.26457.CDS.949) and unknown gene and g.26457.CDS.800 | -
Cellobiose transport via ATP transporter | ATP [cytosol] + cellobiose [extracellular space] + H2O [cytosol] => ADP [cytosol] + cellobiose [cytosol] + H+ [cytosol] + phosphate [cytosol] | several | - | - | -
L-cysteinylglycine transport via ABC system | ATP [cytosol] + L-cysteinylglycine [extracellular space] + H2O [cytosol] => ADP [cytosol] + L-cysteinylglycine [cytosol] + H+ [cytosol] + phosphate [cytosol] | several | - | g.26457.CDS.1042 or g.26457.CDS.1398 or g.26457.CDS.1265 or (g.26457.CDS.1430 or g.26457.CDS.1748 or g.26457.CDS.1467) | -
CO2 Transporter via Diffusion | CO2 [extracellular space] <=> CO2 [cytosol] | several | - | unknown gene | -
cobalt transport in/out via permease (no H+) | Co2+ [cytosol] <=> Co2+ [extracellular space] | several | - | g.26457.CDS.1523 or g.26457.CDS.1466 | -
cytosine transport in via proton symport | cytosine [extracellular space] + H+ [extracellular space] => cytosine [cytosol] + H+ [cytosol] | several | - | - | -
L-cysteine transport via ABC system | ATP [cytosol] + L-cysteine [extracellular space] + H2O [cytosol] => ADP [cytosol] + L-cysteine [cytosol] + H+ [cytosol] + phosphate [cytosol] | several | 3.6.3.21 | g.26457.CDS.1167 | -
Cytidine Transport in via Proton Symport, Reversible | Cytidine [extracellular space] + H+ [extracellular space] <=> Cytidine [cytosol] + H+ [cytosol] | several | - | - | -
diacetyl transport out via proton antiport | Diacetyl [cytosol] + H+ [extracellular space] => Diacetyl [extracellular space] + H+ [cytosol] | several | - | - | -
deoxyadenosine transport in via proton symport reversible | 2-deoxyadenosine [extracellular space] + H+ [extracellular space] <=> 2-deoxyadenosine [cytosol] + H+ [cytosol] | several | - | - | -
deoxycytidine transport in via proton symport reversible | Deoxycytidine [extracellular space] + H+ [extracellular space] <=> Deoxycytidine [cytosol] + H+ [cytosol] | several | - | - | -
Deoxyguanosine transport via proton symport reversible | Deoxyguanosine [extracellular space] + H+ [extracellular space] <=> Deoxyguanosine [cytosol] + H+ [cytosol] | several | - | - | -
Dopamine transport out via proton symport | dopaminium(1+) [cytosol] + H+ [cytosol] => dopaminium(1+) [extracellular space] + H+ [extracellular space] | several | - | - | -
Ethanol Reversible Transport | ethanol [extracellular space] <=> ethanol [cytosol] | several | - | - | -
iron (II) transport via ABC system | ATP [cytosol] + Fe2+ [extracellular space] + H2O [cytosol] => ADP [cytosol] + Fe2+ [cytosol] + H+ [cytosol] + phosphate [cytosol] | several | - | g.26457.CDS.37 | -
Fe2 NAD oxidoreductase | 2 Fe2+ + H+ + NAD+ <=> 2 Fe3+ + NADH | cytosol | - | g.26457.CDS.423 | -
iron (III) transport via ABC system | ATP [cytosol] + Fe3+ [extracellular space] + H2O [cytosol] => ADP [cytosol] + Fe3+ [cytosol] + H+ [cytosol] + phosphate [cytosol] | several | 3.6.3.30 | unknown gene | -
iron III transport | Fe3+ [extracellular space] => Fe3+ [cytosol] | several | - | g.26457.CDS.652 and g.26457.CDS.312 | -
Folate transport via proton simport | Folate [extracellular space] + H+ [extracellular space] <=> Folate [cytosol] + H+ [cytosol] | several | - | unknown gene | -
formate transport in via proton symport | Formate [extracellular space] + H+ [extracellular space] <=> Formate [cytosol] + H+ [cytosol] | several | - | - | -
D-fructose transport via PEP:Pyr PTS | D-Fructose [extracellular space] + Phosphoenolpyruvate [cytosol] => D-Fructose 1-phosphate [cytosol] + pyruvate [cytosol] | several | - | g.26457.CDS.734 and g.26457.CDS.734 and g.26457.CDS.791 and g.26457.CDS.734 and g.26457.CDS.469 | -
Galactitol transport via PEP:Pyr PTS | galactitol [extracellular space] + Phosphoenolpyruvate [cytosol] => Galactitol 1-phosphate [cytosol] + pyruvate [cytosol] | several | - | unknown genes and g.26457.CDS.791 and unknown gene and g.26457.CDS.469 | -
D-glucosamine transport via PEP:Pyr PTS | D-Glucosamine [extracellular space] + Phosphoenolpyruvate [cytosol] => D-Glucosamine 6-phosphate [cytosol] + pyruvate [cytosol] | several | - | g.26457.CDS.791 and g.26457.CDS.469 | -
D-glucose transport via ABC system | ATP [cytosol] + D-glucose [extracellular space] + H2O [cytosol] => ADP [cytosol] + D-glucose [cytosol] + H+ [cytosol] + phosphate [cytosol] | several | 3.6.3.17 | g.26457.CDS.833 | -
D-glucose transport via PEP:Pyr PTS | D-glucose [extracellular space] + Phosphoenolpyruvate [cytosol] => D-Glucose 6-phosphate [cytosol] + pyruvate [cytosol] | several | - | (unknown gene and g.26457.CDS.469 and g.26457.CDS.791 and unknown genes or (g.26457.CDS.63 and g.26457.CDS.63) | -
L-glutamine transport via ABC system | ATP [cytosol] + L-glutamine [extracellular space] + H2O [cytosol] => ADP [cytosol] + L-glutamine [cytosol] + H+ [cytosol] + phosphate [cytosol] | several | 3.6.3.21 | g.26457.CDS.1260 and unknown gene and g.26457.CDS.1260 | -
L-glutamine reversible transport via proton symport | L-glutamine [extracellular space] + H+ [extracellular space] <=> L-glutamine [cytosol] + H+ [cytosol] | several | - | - | -
L-glutamate transport via proton symport, reversible | L-glutamate(1-) [extracellular space] + H+ [extracellular space] <=> L-glutamate(1-) [cytosol] + H+ [cytosol] | several | - | - | -
Glycyl-L-asparagine transport via ABC system | ATP [cytosol] + Glycyl-L-asparagine [extracellular space] + H2O [cytosol] => ADP [cytosol] + Glycyl-L-asparagine [cytosol] + H+ [cytosol] + phosphate [cytosol] | several | - | g.26457.CDS.1042 or g.26457.CDS.1398 or g.26457.CDS.1265 or (g.26457.CDS.1430 or g.26457.CDS.1748 or g.26457.CDS.1467) | -
Glycyl-L-aspartate transport via ABC system | ATP [cytosol] + Glycyl-L-aspartate [extracellular space] + H2O [cytosol] => ADP [cytosol] + Glycyl-L-aspartate [cytosol] + H+ [cytosol] + phosphate [cytosol] | several | - | g.26457.CDS.1042 or g.26457.CDS.1398 or g.26457.CDS.1265 or (g.26457.CDS.1467 or g.26457.CDS.1430 or g.26457.CDS.1748) | -
Glycine betaine transport via ABC system | ATP [cytosol] + glycine betaine [extracellular space] + H2O [cytosol] => ADP [cytosol] + glycine betaine [cytosol] + H+ [cytosol] + phosphate [cytosol] | several | - | g.26457.CDS.1514 or g.26457.CDS.1337 | -
Glycine betaine transport via proton symport, reversible | glycine betaine [extracellular space] + H+ [extracellular space] <=> glycine betaine [cytosol] + H+ [cytosol] | several | - | g.26457.CDS.1690 | -
Gly-Cys ABC transporter | ATP [cytosol] + Gly-Cys [extracellular space] + H2O [cytosol] => ADP [cytosol] + Gly-Cys [cytosol] + H+ [cytosol] + phosphate [cytosol] | several | - | g.26457.CDS.1042 or g.26457.CDS.1398 or g.26457.CDS.1265 or (g.26457.CDS.1748 or g.26457.CDS.1430 or g.26457.CDS.1467) | -
Glycerol Transport via Channel | Glycerol [cytosol] <=> Glycerol [extracellular space] | several | - | - | -
Glycyl-L-glutamine transport via ABC system | ATP [cytosol] + Glycyl-L-glutamine [extracellular space] + H2O [cytosol] => ADP [cytosol] + Glycyl-L-glutamine [cytosol] + H+ [cytosol] + phosphate [cytosol] | several | - | g.26457.CDS.1042 or g.26457.CDS.1398 or g.26457.CDS.1265 or (g.26457.CDS.1430 or g.26457.CDS.1748 or g.26457.CDS.1467) | -
Glycyl-L-glutamate transport via ABC system | ATP [cytosol] + Glycyl-L-glutamate [extracellular space] + H2O [cytosol] => ADP [cytosol] + Glycyl-L-glutamate [cytosol] + H+ [cytosol] + phosphate [cytosol] | several | - | g.26457.CDS.1042 or g.26457.CDS.1398 or g.26457.CDS.1265 or (g.26457.CDS.1467 or g.26457.CDS.1748 or g.26457.CDS.1430) | -
Transport of Glycylleucine by the Apical Pept1 Amino Acid Transporters | Glycylleucine [extracellular space] + H+ [extracellular space] => Glycylleucine [cytosol] + H+ [cytosol] | several | - | g.26457.CDS.1042 or g.26457.CDS.1398 or g.26457.CDS.1265 or (g.26457.CDS.1748 or g.26457.CDS.1430 or g.26457.CDS.1467) | -
Glycyl-L-methionine transport via ABC system | ATP [cytosol] + Glycyl-L-methionine [extracellular space] + H2O [cytosol] => ADP [cytosol] + Glycyl-L-methionine [cytosol] + H+ [cytosol] + phosphate [cytosol] | several | - | g.26457.CDS.1042 or g.26457.CDS.1398 or g.26457.CDS.1265 or (g.26457.CDS.1467 or g.26457.CDS.1748 or g.26457.CDS.1430) | -
Glycyl-L-phenylalanine transport via ABC system | ATP [cytosol] + Glycylphenylalanine [extracellular space] + H2O [cytosol] => ADP [cytosol] + Glycylphenylalanine [cytosol] + H+ [cytosol] + phosphate [cytosol] | several | - | g.26457.CDS.1042 or g.26457.CDS.1398 or g.26457.CDS.1265 or (g.26457.CDS.1467 or g.26457.CDS.1748 or g.26457.CDS.1430) | -
Glycyl-L-proline transport via ABC system | ATP [cytosol] + Glycylproline [extracellular space] + H2O [cytosol] => ADP [cytosol] + Glycylproline [cytosol] + H+ [cytosol] + phosphate [cytosol] | several | - | g.26457.CDS.1042 or g.26457.CDS.1398 or g.26457.CDS.1265 or (g.26457.CDS.1467 or g.26457.CDS.1748 or g.26457.CDS.1430) | -
Glycyl-L-tyrosine transport via ABC system | ATP [cytosol] + Glycyl-L-tyrosine [extracellular space] + H2O [cytosol] => ADP [cytosol] + Glycyl-L-tyrosine [cytosol] + H+ [cytosol] + phosphate [cytosol] | several | - | g.26457.CDS.1042 or g.26457.CDS.1398 or g.26457.CDS.1265 or (g.26457.CDS.1430 or g.26457.CDS.1748 or g.26457.CDS.1467) | -
Glycine Reversible Transport via Proton Symport | Glycine [extracellular space] + H+ [extracellular space] <=> Glycine [cytosol] + H+ [cytosol] | several | - | - | -
guanine transport in via proton symport | Guanine [extracellular space] + H+ [extracellular space] => Guanine [cytosol] + H+ [cytosol] | several | - | - | -
H2O Transport via Diffusion | H2O [extracellular space] <=> H2O [cytosol] | several | - | unknown gene | -
Heme transport via ABC system | ATP [cytosol] + H2O [cytosol] + Protoheme [extracellular space] => ADP [cytosol] + H+ [cytosol] + Protoheme [cytosol] + phosphate [cytosol] | several | 3.6.3.41 | unknown gene | -
Mercury (Hg+2) ABC transporter | ATP [cytosol] + H2O [cytosol] + Hg2+ [cytosol] => ADP [cytosol] + H+ [cytosol] + Hg2+ [extracellular space] + phosphate [cytosol] | several | - | g.26457.CDS.338 | -
Histamine transport out via proton symport | H+ [cytosol] + histamium [cytosol] => H+ [extracellular space] + histamium [extracellular space] | several | - | - | -
L-histidine reversible transport via proton symport | H+ [extracellular space] + L-histidine [extracellular space] <=> H+ [cytosol] + L-histidine [cytosol] | several | - | - | -
L-isoleucine transport via ABC system | ATP [cytosol] + H2O [cytosol] + L-isoleucine [extracellular space] => ADP [cytosol] + H+ [cytosol] + L-isoleucine [cytosol] + phosphate [cytosol] | several | - | g.26457.CDS.224 or g.26457.CDS.936 or g.26457.CDS.98 or g.26457.CDS.771 | -
L-isoleucine reversible transport via proton symport | H+ [extracellular space] + L-isoleucine [extracellular space] <=> H+ [cytosol] + L-isoleucine [cytosol] | several | - | g.26457.CDS.1318 | -
Transport of Inosine (Diffusion) | Inosine [extracellular space] <=> Inosine [cytosol] | several | - | - | -
L-leucine transport via ABC system | ATP [cytosol] + H2O [cytosol] + L-leucine [extracellular space] => ADP [cytosol] + H+ [cytosol] + L-leucine [cytosol] + phosphate [cytosol] | several | - | g.26457.CDS.224 or g.26457.CDS.936 or g.26457.CDS.98 or g.26457.CDS.771 or g.26457.CDS.23 | -
L-leucine reversible transport via proton symport | H+ [extracellular space] + L-leucine [extracellular space] <=> H+ [cytosol] + L-leucine [cytosol] | several | - | g.26457.CDS.1318 | -
L-lysine reversible transport via proton symport | H+ [extracellular space] + L-lysinium(1+) [extracellular space] <=> H+ [cytosol] + L-lysinium(1+) [cytosol] | several | - | - | -
L-Lactate Reversible Transport via Proton Symport | H+ [extracellular space] + (S)-lactate [extracellular space] <=> H+ [cytosol] + (S)-lactate [cytosol] | several | - | - | -
maltohexaose transport via ABC system | ATP [cytosol] + H2O [cytosol] + Maltohexaose [extracellular space] => ADP [cytosol] + H+ [cytosol] + Maltohexaose [cytosol] + phosphate [cytosol] | several | - | g.26457.CDS.506 or g.26457.CDS.271 or g.26457.CDS.190 | -
Maltotriose transport via ABC system | ATP [cytosol] + H2O [cytosol] + maltotriose [extracellular space] => ADP [cytosol] + H+ [cytosol] + maltotriose [cytosol] + phosphate [cytosol] | several | 3.6.3 | unknown gene and g.26457.CDS.190 and g.26457.CDS.271 and g.26457.CDS.506 | -
maltose transport via ABC system | ATP [cytosol] + H2O [cytosol] + Maltose [extracellular space] => ADP [cytosol] + H+ [cytosol] + Maltose [cytosol] + phosphate [cytosol] | several | 3.6.3.19 | g.26457.CDS.833 or (g.26457.CDS.190 and g.26457.CDS.271 and g.26457.CDS.506) | -
maltose transport via PEP:Pyr PTS | Maltose [extracellular space] + Phosphoenolpyruvate [cytosol] => Maltose 6-phosphate [cytosol] + pyruvate [cytosol] | several | - | g.26457.CDS.63 and g.26457.CDS.791 and g.26457.CDS.469 and g.26457.CDS.63 | -
mannose transport via ABC transporter | ATP [cytosol] + H2O [cytosol] + D-Mannose [extracellular space] => ADP [cytosol] + H+ [cytosol] + D-Mannose [cytosol] + phosphate [cytosol] | several | - | - | -
D-mannose transport via PEP:Pyr PTS | D-Mannose [extracellular space] + Phosphoenolpyruvate [cytosol] => D-Mannose 6-phosphate [cytosol] + pyruvate [cytosol] | several | - | (g.26457.CDS.632 or g.26457.CDS.282) or ((g.26457.CDS.76 or g.26457.CDS.171) and g.26457.CDS.791 and g.26457.CDS.469 and (g.26457.CDS.171 or g.26457.CDS.76) and (g.26457.CDS.69 or g.26457.CDS.21)) | -
L-methionyl-L-alanine transport via ABC system | ATP [cytosol] + H2O [cytosol] + L-methionyl-L-alanine [extracellular space] => ADP [cytosol] + H+ [cytosol] + L-methionyl-L-alanine [cytosol] + phosphate [cytosol] | several | - | g.26457.CDS.1042 or g.26457.CDS.1398 or g.26457.CDS.1265 or (g.26457.CDS.1748 or g.26457.CDS.1430 or g.26457.CDS.1467) | -
D-methionine transport via ABC system | ATP [cytosol] + H2O [cytosol] + D-Methionine [extracellular space] => ADP [cytosol] + H+ [cytosol] + D-Methionine [cytosol] + phosphate [cytosol] | several | - | g.26457.CDS.191 and g.26457.CDS.671 and unknown gene | -
L-methionine S-oxide transport via ABC system | ATP [cytosol] + H2O [cytosol] + L-Methionine Sulfoxide [extracellular space] => ADP [cytosol] + H+ [cytosol] + L-Methionine Sulfoxide [cytosol] + phosphate [cytosol] | several | - | g.26457.CDS.671 and unknown gene and g.26457.CDS.191 | -
L-methionine-S-oxide reductase, reversible | L-Methionine Sulfoxide + Reduced thioredoxin <=> H2O + L-methionine + Oxidized thioredoxin | cytosol | - | g.26457.CDS.1243 | -
L-methionine reversible transport via proton symport | H+ [extracellular space] + L-methionine [extracellular space] <=> H+ [cytosol] + L-methionine [cytosol] | several | - | - | -
L-methionine R-oxide transport via ABC system | ATP [cytosol] + H2O [cytosol] + L-methionine-R-sulfoxide [extracellular space] => ADP [cytosol] + H+ [cytosol] + L-methionine-R-sulfoxide [cytosol] + phosphate [cytosol] | several | - | g.26457.CDS.671 and unknown gene and g.26457.CDS.191 | -
L-methionine transport via ABC system | ATP [cytosol] + H2O [cytosol] + L-methionine [extracellular space] => ADP [cytosol] + H+ [cytosol] + L-methionine [cytosol] + phosphate [cytosol] | several | - | unknown gene and g.26457.CDS.671 and g.26457.CDS.191 | -
Menaquinone Secretion/ Uptake (Menaquinone 8) | Menaquinone 8 [cytosol] <=> Menaquinone 8 [extracellular space] | several | - | - | -
mannitol transport via PEP:Pyr PTS | D-Mannitol [extracellular space] + Phosphoenolpyruvate [cytosol] => D-Mannitol 1-phosphate [cytosol] + pyruvate [cytosol] | several | - | g.26457.CDS.469 and g.26457.CDS.791 and unknown genes | -
manganese transport via ABC system | ATP [cytosol] + H2O [cytosol] + Mn2+ [extracellular space] => ADP [cytosol] + H+ [cytosol] + Mn2+ [cytosol] + phosphate [cytosol] | several | 3.6.3.35 | g.26457.CDS.33 and g.26457.CDS.823 and unknown gene and g.26457.CDS.686 | -
manganese transport in via proton symport | H+ [extracellular space] + Mn2+ [extracellular space] => H+ [cytosol] + Mn2+ [cytosol] | several | - | g.26457.CDS.343 | -
Nicotinic acid transport by proton symport reversible | H+ [cytosol] + Nicotinate [cytosol] <=> H+ [extracellular space] + Nicotinate [extracellular space] | several | - | - | -
Sodium Proton Antiporter (H:Na Is 1:1) | H+ [extracellular space] + Sodium [cytosol] <=> H+ [cytosol] + Sodium [extracellular space] | several | - | g.26457.CDS.1007 or (unknown gene and g.26457.CDS.1007) | -
Transport of Ammonium ion | Ammonium [extracellular space] <=> Ammonium [cytosol] | several | - | g.26457.CDS.188 | -
O2 Transport (Diffusion) | O2 [extracellular space] <=> O2 [cytosol] | several | - | unknown gene | -
orntithine reversible transport in via proton symport | H+ [extracellular space] + Ornithine [extracellular space] <=> H+ [cytosol] + Ornithine [cytosol] | several | - | - | -
Lead (Pb+2) ABC transporter | ATP [cytosol] + H2O [cytosol] + Lead [cytosol] => ADP [cytosol] + H+ [cytosol] + Lead [extracellular space] + phosphate [cytosol] | several | - | g.26457.CDS.338 | -
L-phenylalanine reversible transport via proton symport | H+ [extracellular space] + L-phenylalanine [extracellular space] <=> H+ [cytosol] + L-phenylalanine [cytosol] | several | - | - | -
phosphate transport via ABC system | ATP [cytosol] + H2O [cytosol] + phosphate [extracellular space] => ADP [cytosol] + H+ [cytosol] + 2 phosphate [cytosol] | several | 3.6.3.27 | g.26457.CDS.962 and g.26457.CDS.588 and (g.26457.CDS.816 or g.26457.CDS.207) and g.26457.CDS.789 | -
PIt7ir | 3 Sodium [extracellular space] + phosphate [extracellular space] => 3 Sodium [cytosol] + phosphate [cytosol] | several | - | g.26457.CDS.422 | -
Pantothenate transport via ECF transporter | ATP [cytosol] + H2O [cytosol] + (R)-Pantothenate [extracellular space] => ADP [cytosol] + H+ [cytosol] + phosphate [cytosol] + (R)-Pantothenate [cytosol] | several | - | - | -
propionate transporter, irreversible | propionate [cytosol] => propionate [extracellular space] | several | - | - | -
L-proline transport via ABC system | ATP [cytosol] + H2O [cytosol] + L-proline [extracellular space] => ADP [cytosol] + H+ [cytosol] + phosphate [cytosol] + L-proline [cytosol] | several | - | g.26457.CDS.1514 or g.26457.CDS.1337 | -
Putrescine-ABC transport | ATP [cytosol] + H2O [cytosol] + Putrescine [extracellular space] => ADP [cytosol] + H+ [cytosol] + phosphate [cytosol] + Putrescine [cytosol] | several | 3.6.3.31 | unknown genes and g.26457.CDS.1543 and unknown gene and g.26457.CDS.1417 and g.26457.CDS.1741 and g.26457.CDS.1348 | -
Pyridoxamine transport via ECF transporter | ATP [cytosol] + H2O [cytosol] + Pyridoxamine [extracellular space] => ADP [cytosol] + H+ [cytosol] + phosphate [cytosol] + Pyridoxamine [cytosol] | several | - | - | -
Pyridoxine transport via ECF transporter | ATP [cytosol] + H2O [cytosol] + Pyridoxine [extracellular space] => ADP [cytosol] + H+ [cytosol] + phosphate [cytosol] + Pyridoxine [cytosol] | several | - | - | -
Pyridoxal transport via ECF transporter | ATP [cytosol] + H2O [cytosol] + Pyridoxal [extracellular space] => ADP [cytosol] + H+ [cytosol] + phosphate [cytosol] + Pyridoxal [cytosol] | several | - | - | -
Ubiquinone-8 uptake via ABC transporter | ATP [cytosol] + H2O [cytosol] + Ubiquinone-8 [extracellular space] => ADP [cytosol] + H+ [cytosol] + phosphate [cytosol] + Ubiquinone-8 [cytosol] | several | - | - | -
riboflavin transport in via proton symport reversible | H+ [extracellular space] + Riboflavin [extracellular space] <=> H+ [cytosol] + Riboflavin [cytosol] | several | - | g.26457.CDS.923 | -
salicin transport via PEP:Pyr PTS | Phosphoenolpyruvate [cytosol] + Salicin [extracellular space] => pyruvate [cytosol] + Salicin 6-phosphate [cytosol] | several | - | (g.26457.CDS.639 or g.26457.CDS.1408) and (g.26457.CDS.639 or g.26457.CDS.1408) and g.26457.CDS.469 and g.26457.CDS.791 and (g.26457.CDS.639 or g.26457.CDS.1408) | -
D sorbitol transport via PEPPyr PTS | Phosphoenolpyruvate [cytosol] + D-glucitol [extracellular space] => pyruvate [cytosol] + D-Sorbitol 6-phosphate [cytosol] | several | - | g.26457.CDS.791 and unknown gene and g.26457.CDS.469 and unknown genes | -
L-serine reversible transport via proton symport | H+ [extracellular space] + L-serine [extracellular space] <=> H+ [cytosol] + L-serine [cytosol] | several | - | - | -
Siroheme transport via ABC system | ATP [cytosol] + H2O [cytosol] + Siroheme [extracellular space] => ADP [cytosol] + H+ [cytosol] + phosphate [cytosol] + Siroheme [cytosol] | several | - | - | -
sulfate transport in via proton symport | H+ [extracellular space] + sulfate [extracellular space] <=> H+ [cytosol] + sulfate [cytosol] | several | - | g.26457.CDS.569 | -
spermidine transport via ABC system | ATP [cytosol] + H2O [cytosol] + Spermidine [extracellular space] => ADP [cytosol] + H+ [cytosol] + phosphate [cytosol] + Spermidine [cytosol] | several | 3.6.3.31 | unknown gene and g.26457.CDS.1741 and g.26457.CDS.1348 and g.26457.CDS.1543 and unknown genes and g.26457.CDS.1417 | -
Dopamine transport out via proton symport | H+ [cytosol] + serotonin(1+) [cytosol] => H+ [extracellular space] + serotonin(1+) [extracellular space] | several | - | - | -
succinate transport via proton symport | H+ [extracellular space] + Succinate [extracellular space] <=> H+ [cytosol] + Succinate [cytosol] | several | - | - | -
sucrose transport via PEP:Pyr PTS | Phosphoenolpyruvate [cytosol] + Sucrose [extracellular space] => pyruvate [cytosol] + Sucrose 6-phosphate [cytosol] | several | - | g.26457.CDS.791 and g.26457.CDS.469 and g.26457.CDS.1591 and g.26457.CDS.1591 | -
Thymidine Transport in via Proton Symport Reversible | H+ [extracellular space] + Thymidine [extracellular space] <=> H+ [cytosol] + Thymidine [cytosol] | several | - | - | -
Thiamine Transport in via Proton Antiport | H+ [cytosol] + Thiamin [extracellular space] <=> H+ [extracellular space] + Thiamin [cytosol] | several | - | unknown gene | -
L-threonine reversible transport via proton symport | H+ [extracellular space] + L-threonine [extracellular space] <=> H+ [cytosol] + L-threonine [cytosol] | several | - | - | -
trehalose transport via PEP:Pyr PTS | Phosphoenolpyruvate [cytosol] + Trehalose [extracellular space] => pyruvate [cytosol] + alpha,alpha-Trehalose 6-phosphate [cytosol] | several | 2.7.1.69 | (g.26457.CDS.1453 or g.26457.CDS.1383) and g.26457.CDS.791 and g.26457.CDS.469 and (g.26457.CDS.1453 or g.26457.CDS.1383) | -
Tryptamine transport out via proton symport | H+ [cytosol] + tryptaminium [cytosol] => H+ [extracellular space] + tryptaminium [extracellular space] | several | - | - | -
Tyramine transport in via proton symport reversible | H+ [extracellular space] + tyraminium [extracellular space] <=> H+ [cytosol] + tyraminium [cytosol] | several | - | - | -
L-tyrosine reversible transport via proton symport | H+ [extracellular space] + L-tyrosine [extracellular space] <=> H+ [cytosol] + L-tyrosine [cytosol] | several | - | - | -
uracil transport in via proton symport | H+ [extracellular space] + uracil [extracellular space] => H+ [cytosol] + uracil [cytosol] | several | - | g.26457.CDS.701 | -
Urea Transport via Facilitate Diffusion | Urea [extracellular space] <=> Urea [cytosol] | several | - | g.26457.CDS.486 | -
Uridine Transport in via Proton Symport Reversible | H+ [extracellular space] + Uridine [extracellular space] <=> H+ [cytosol] + Uridine [cytosol] | several | - | - | -
L-valine transport via ABC system | ATP [cytosol] + H2O [cytosol] + L-valine [extracellular space] => ADP [cytosol] + H+ [cytosol] + phosphate [cytosol] + L-valine [cytosol] | several | - | g.26457.CDS.224 or g.26457.CDS.936 or g.26457.CDS.98 or g.26457.CDS.771 | -
L-valine reversible transport via proton symport | H+ [extracellular space] + L-valine [extracellular space] <=> H+ [cytosol] + L-valine [cytosol] | several | - | g.26457.CDS.1318 | -
xanthine transport in via proton symport | H+ [extracellular space] + Xanthine [extracellular space] => H+ [cytosol] + Xanthine [cytosol] | several | - | g.26457.CDS.1934 | -
Major Facilitator(MFS) TCDB:2.A.1.14.6 | Chloride [extracellular space] <=> Chloride [cytosol] | several | - | g.26457.CDS.843 or g.26457.CDS.927 | -
Copper transport via ABC system | ATP [cytosol] + Cu2+ [extracellular space] + H2O [cytosol] => ADP [cytosol] + Cu2+ [cytosol] + H+ [cytosol] + phosphate [cytosol] | several | 3.6.3.4 | g.26457.CDS.1893 or g.26457.CDS.338 | -
Copper export via ATPase | ATP [cytosol] + Cu2+ [cytosol] + H2O [cytosol] => ADP [cytosol] + Cu2+ [extracellular space] + H+ [cytosol] + phosphate [cytosol] | several | 3.6.3, 3.6.3.4 | g.26457.CDS.1893 or g.26457.CDS.338 | -
magnesium transport via ABC system | ATP [cytosol] + H2O [cytosol] + magnesium [extracellular space] => ADP [cytosol] + H+ [cytosol] + magnesium [cytosol] + phosphate [cytosol] | several | 3.6.3.2 | unknown gene | -
magnesium transport in/out via permease (no H+) | magnesium [cytosol] <=> magnesium [extracellular space] | several | - | g.26457.CDS.1523 or g.26457.CDS.1466 | -

Subsystem: Transport, extracellular